One subsystem of AGORA2 Staphylococcus epidermidis A487, a genome-scale metabolic model of Staphylococcus epidermidis A487, version 2.01: 494 reactions and 131 genes (part 2 of 3).

- Deaminated Amiodarone (M5) [cytosol] -> Deaminated Amiodarone (M5) [extracellular space]. beta-glucuronidase reaction product export Deaminated Amiodarone (M5), no gene assigned.
- Diacetyl [cytosol] + H+ [extracellular space] -> Diacetyl [extracellular space] + H+ [cytosol]. diacetyl transport out via proton antiport, no gene assigned.
- 2-deoxyadenosine [extracellular space] + H+ [extracellular space] <-> 2-deoxyadenosine [cytosol] + H+ [cytosol]. deoxyadenosine transport in via proton symport reversible, encoded by SEA486_RS00795 and unknown gene.
- D-alanine [extracellular space] + H+ [extracellular space] <-> D-alanine [cytosol] + H+ [cytosol]. D-Alanine Transport via Proton Symport, encoded by (SEA486_RS09530 or SEA486_RS06105 or SEA486_RS10195) or SEA486_RS04565 or ((SEA486_RS09530 or SEA486_RS06105 or SEA486_RS10195) and unknown gene).
- Diclofenac Acyl Glucuronide [extracellular space] -> Diclofenac Acyl Glucuronide [cytosol]. transport of D-Glucuronate Diclofenac Acyl Glucuronide, encoded by 904143.3.16_58.peg.
- Diclofenac [cytosol] -> Diclofenac [extracellular space]. beta-glucuronidase reaction product export Diclofenac, no gene assigned.
- Deoxycytidine [extracellular space] + H+ [extracellular space] <-> Deoxycytidine [cytosol] + H+ [cytosol]. deoxycytidine transport in via proton symport reversible, encoded by SEA486_RS00795.
- Di-N-Desethylamiodarone Glucuronide Conjugate (DDEA_Glc) [extracellular space] -> Di-N-Desethylamiodarone Glucuronide Conjugate (DDEA_Glc) [cytosol]. transport of D-Glucuronate Di-N-Desethylamiodarone Glucuronide Conjugate (DDEA_Glc), encoded by 904143.3.16_58.peg.
- Di-N-Desethylamiodarone (DDEA) [cytosol] -> Di-N-Desethylamiodarone (DDEA) [extracellular space]. beta-glucuronidase reaction product export Di-N-Desethylamiodarone (DDEA), no gene assigned.
- Desmethylastemozole Glucuronide [extracellular space] -> Desmethylastemozole Glucuronide [cytosol]. transport of D-Glucuronate Desmethylastemozole Glucuronide, encoded by 904143.3.16_58.peg.
- Desmethylastemizole [cytosol] -> Desmethylastemizole [extracellular space]. beta-glucuronidase reaction product export Desmethylastemizole, no gene assigned.
- ATP [cytosol] + Gemcitabine [extracellular space] + H2O [cytosol] -> ADP [cytosol] + Gemcitabine [cytosol] + H+ [cytosol] + phosphate [cytosol]. Gemcitabine (2,2-difluorodeoxycytidine) Purine nucleoside ABC transporter, no gene assigned.
- 2,2-Difluorodeoxyuridine [cytosol] -> 2,2-Difluorodeoxyuridine [extracellular space]. 2,2-Difluorodeoxyuridine export, no gene assigned.
- Deoxyguanosine [extracellular space] + H+ [extracellular space] -> Deoxyguanosine [cytosol] + H+ [cytosol]. deoxyguanosine transport in via proton symport, encoded by SEA486_RS00795.
- Digoxin 16-Glucuronide [extracellular space] -> Digoxin 16-Glucuronide [cytosol]. transport of D-Glucuronate Digoxin 16-Glucuronide, encoded by 904143.3.16_58.peg.
- Digoxin [cytosol] -> Digoxin [extracellular space]. beta-glucuronidase reaction product export Digoxin, no gene assigned.
- Deoxyinosine [extracellular space] + H+ [extracellular space] -> Deoxyinosine [cytosol] + H+ [cytosol]. deoxyinosine transport in via proton symport, encoded by SEA486_RS00795.
- Deleobuvir Glucuronide [extracellular space] -> Deleobuvir Glucuronide [cytosol]. transport of D-Glucuronate Deleobuvir Glucuronide, encoded by 904143.3.16_58.peg.
- Deleobuvir [cytosol] -> Deleobuvir [extracellular space]. beta-glucuronidase reaction product export Deleobuvir, no gene assigned.
- 5-O-Desmethyl Donepezil [cytosol] -> 5-O-Desmethyl Donepezil [extracellular space]. beta-glucuronidase reaction product export 5-O-Desmethyl Donepezil, no gene assigned.
- 6-O-Desmethyldonepezil [cytosol] -> 6-O-Desmethyldonepezil [extracellular space]. beta-glucuronidase reaction product export 6-O-Desmethyldonepezil, no gene assigned.
- Donepezil Metabolite M11 [extracellular space] -> Donepezil Metabolite M11 [cytosol]. transport of D-Glucuronate Donepezil Metabolite M11, encoded by 904143.3.16_58.peg.
- Donepezil Metabolite M12 [extracellular space] -> Donepezil Metabolite M12 [cytosol]. transport of D-Glucuronate Donepezil Metabolite M12, encoded by 904143.3.16_58.peg.
- Donepezil Metabolite M13 [extracellular space] -> Donepezil Metabolite M13 [cytosol]. transport of D-Glucuronate Donepezil Metabolite M13, encoded by 904143.3.16_58.peg.
- Donepezil Metabolite M14 [extracellular space] -> Donepezil Metabolite M14 [cytosol]. transport of D-Glucuronate Donepezil Metabolite M14, encoded by 904143.3.16_58.peg.
- Donepezil Metabolite M9 [cytosol] -> Donepezil Metabolite M9 [extracellular space]. beta-glucuronidase reaction product export Donepezil Metabolite M9, no gene assigned.
- Etravarine Dihydroxylated Glucuronide [extracellular space] -> Etravarine Dihydroxylated Glucuronide [cytosol]. transport of D-Glucuronate Etravarine Dihydroxylated Glucuronide, encoded by 904143.3.16_58.peg.
- Etravarine Dihydroxylated (M4, M5, M6) [cytosol] -> Etravarine Dihydroxylated (M4, M5, M6) [extracellular space]. beta-glucuronidase reaction product export Etravarine Dihydroxylated (M4  M5  M6), no gene assigned.
- Dihydroxyvoriconazole Glucuronide [extracellular space] -> Dihydroxyvoriconazole Glucuronide [cytosol]. transport of D-Glucuronate Dihydroxyvoriconazole Glucuronide, encoded by 904143.3.16_58.peg.
- Dihydroxyvoriconazole [cytosol] -> Dihydroxyvoriconazole [extracellular space]. beta-glucuronidase reaction product export Dihydroxyvoriconazole, no gene assigned.
- ATP [cytosol] + 2-deoxy-D-ribose [extracellular space] + H2O [cytosol] -> ADP [cytosol] + 2-deoxy-D-ribose [cytosol] + H+ [cytosol] + phosphate [cytosol]. Deoxyribose transport via ABC system, encoded by unknown gene and SEA486_RS11840 and unknown genes.
- H+ [extracellular space] + D-serine [extracellular space] <-> H+ [cytosol] + D-serine [cytosol]. d_Serine transport via proton symport, encoded by SEA486_RS06105 or SEA486_RS09530 or SEA486_RS10195.
- Deoxyuridine [extracellular space] + H+ [extracellular space] -> Deoxyuridine [cytosol] + H+ [cytosol]. deoxyuridine transport in via proton symport, encoded by SEA486_RS00795.
- Dextrorphan O-Glucuronide [extracellular space] -> Dextrorphan O-Glucuronide [cytosol]. transport of D-Glucuronate Dextrorphan O-Glucuronide, encoded by 904143.3.16_58.peg.
- Dextrorphan [cytosol] -> Dextrorphan [extracellular space]. beta-glucuronidase reaction product export Dextrorphan, no gene assigned.
- H+ [extracellular space] + D-lactate [extracellular space] <-> H+ [cytosol] + D-lactate [cytosol]. D-Lactate Transport via Proton Symport, no gene assigned.
- Efavirenz Glucuronide [extracellular space] -> Efavirenz Glucuronide [cytosol]. transport of D-Glucuronate Efavirenz Glucuronide, encoded by 904143.3.16_58.peg.
- Efavirenz [cytosol] -> Efavirenz [extracellular space]. beta-glucuronidase reaction product export Efavirenz, no gene assigned.
- Eltrombopag Glucuronide (M2) [extracellular space] -> Eltrombopag Glucuronide (M2) [cytosol]. transport of D-Glucuronate Eltrombopag Glucuronide (M2), encoded by 904143.3.16_58.peg.
- Eltrombopag M3 (Glucuronide Conjugate) [extracellular space] -> Eltrombopag M3 (Glucuronide Conjugate) [cytosol]. transport of D-Glucuronate Eltrombopag M3 (Glucuronide Conjugate), encoded by 904143.3.16_58.peg.
- Eltrombopag M4 (Glucuronide Conjugate) [extracellular space] -> Eltrombopag M4 (Glucuronide Conjugate) [cytosol]. transport of D-Glucuronate Eltrombopag M4 (Glucuronide Conjugate), encoded by 904143.3.16_58.peg.
- Eltrombopag [cytosol] -> Eltrombopag [extracellular space]. beta-glucuronidase reaction product export Eltrombopag, no gene assigned.
- Estradiol c [cytosol] -> Estradiol c [extracellular space]. beta-glucuronidase reaction product export estradiol, no gene assigned.
- 17beta-estradiol 3-glucosiduronic acid [extracellular space] -> 17beta-estradiol 3-glucosiduronic acid [cytosol]. Transport of estradiol-17-glucuronide, encoded by 904143.3.16_58.peg.
- Estriol c [cytosol] -> Estriol c [extracellular space]. beta-glucuronidase reaction product export estriol, no gene assigned.
- Estrone cytosol [cytosol] -> Estrone cytosol [extracellular space]. beta-glucuronidase reaction product export estrone, no gene assigned.
- estrone 3-glucosiduronic acid [extracellular space] -> estrone 3-glucosiduronic acid [cytosol]. Transport of Estrone-3-glucuronide, encoded by 904143.3.16_58.peg.
- Ezetimibe Glucuronide [extracellular space] -> Ezetimibe Glucuronide [cytosol]. transport of D-Glucuronate Ezetimibe Glucuronide, encoded by 904143.3.16_58.peg.
- Ezetimibe [cytosol] -> Ezetimibe [extracellular space]. beta-glucuronidase reaction product export Ezetimibe, no gene assigned.
- ATP [cytosol] + Fe2+ [extracellular space] + H2O [cytosol] -> ADP [cytosol] + Fe2+ [cytosol] + H+ [cytosol] + phosphate [cytosol]. iron (II) transport via ABC system, encoded by SEA486_RS00050 or SEA486_RS10120.
- ATP [cytosol] + Fe3+ [extracellular space] + H2O [cytosol] -> ADP [cytosol] + Fe3+ [cytosol] + H+ [cytosol] + phosphate [cytosol]. iron (III) transport via ABC system (EC 3.6.3.30), no gene assigned.
- Fe3+ [extracellular space] -> Fe3+ [cytosol]. iron III transport, encoded by SEA486_RS09190 and SEA486_RS09195.
- ATP [cytosol] + Ferrichrome [extracellular space] + H2O [cytosol] -> ADP [cytosol] + Ferrichrome [cytosol] + H+ [cytosol] + phosphate [cytosol]. Ferrichrome transport via ABC module, encoded by ((SEA486_RS01890 or SEA486_RS01895) and SEA486_RS01905 and SEA486_RS01900) or unknown genes and SEA486_RS01455) or (SEA486_RS08170 and SEA486_RS08175) or SEA486_RS08180.
- ATP [cytosol] + 2 Citrate [extracellular space] + Fe3+ [extracellular space] + H2O [cytosol] -> ADP [cytosol] + 2 Citrate [cytosol] + Fe3+ [cytosol] + H+ [cytosol] + phosphate [cytosol]. iron (III) dicitrate transport via ABC system, encoded by SEA486_RS01270.
- ATP [cytosol] + Folate [cytosol] + H2O [cytosol] -> ADP [cytosol] + Folate [extracellular space] + H+ [cytosol] + phosphate [cytosol]. Folate Transport by ABCa11, encoded by 904143.3.1588_26.peg or 904143.3.1589_27.peg or 904143.3.1590_27.peg.
- Formate [extracellular space] + H+ [extracellular space] <-> Formate [cytosol] + H+ [cytosol]. formate transport in via proton symport, encoded by SEA486_RS09405.
- D-Fructose [extracellular space] + Phosphoenolpyruvate [cytosol] -> D-Fructose 1-phosphate [cytosol] + Pyruvate [cytosol]. D-fructose transport via PEP:Pyr PTS, encoded by SEA486_RS01740 and SEA486_RS01740 and SEA486_RS01740 and SEA486_RS03355 and unknown gene.
- fluvstatin-glucuronide [extracellular space] -> fluvstatin-glucuronide [cytosol]. transport of D-Glucuronate fluvstatin-glucuronide, encoded by 904143.3.16_58.peg.
- des-isopropyl-dihydro-fluvastatin-tetranor-glucuronide [extracellular space] -> des-isopropyl-dihydro-fluvastatin-tetranor-glucuronide [cytosol]. transport of D-Glucuronate des-isopropyl-dihydro-fluvastatin-tetranor-glucuronide, encoded by 904143.3.16_58.peg.
- des-isopropyl-dihydro-fluvastatin-tetranor [cytosol] -> des-isopropyl-dihydro-fluvastatin-tetranor [extracellular space]. beta-glucuronidase reaction product export des-isopropyl-dihydro-fluvastatin-tetranor, no gene assigned.
- fluvastatin [cytosol] -> fluvastatin [extracellular space]. beta-glucuronidase reaction product export fluvastatin, no gene assigned.
- galactitol [extracellular space] + Phosphoenolpyruvate [cytosol] -> Galactitol 1-phosphate [cytosol] + Pyruvate [cytosol]. Galactitol transport via PEP:Pyr PTS, encoded by unknown genes and SEA486_RS03355 and unknown genes.
- D-Glucosamine [extracellular space] + Phosphoenolpyruvate [cytosol] -> D-Glucosamine 6-phosphate [cytosol] + Pyruvate [cytosol]. D-glucosamine transport via PEP:Pyr PTS, encoded by SEA486_RS03355 and unknown gene.
- ATP [cytosol] + gamma-butyrobetaine [extracellular space] + H2O [cytosol] -> ADP [cytosol] + gamma-butyrobetaine [cytosol] + H+ [cytosol] + phosphate [cytosol]. gbbtn[c] ABC transport, encoded by SEA486_RS01835 and unknown genes.
- glucuronide-conjugate of 3-methoxy-acetaminophen [extracellular space] -> glucuronide-conjugate of 3-methoxy-acetaminophen [cytosol]. transport of D-Glucuronate glucuronide-conjugate of 3-methoxy-acetaminophen, encoded by 904143.3.16_58.peg.
- D-gluconate [extracellular space] + H+ [extracellular space] <-> D-gluconate [cytosol] + H+ [cytosol]. D-gluconate transport via proton symport, reversible, encoded by SEA486_RS09800.
- D-glucuronate [extracellular space] + H+ [extracellular space] <-> D-glucuronate [cytosol] + H+ [cytosol]. glucuronate transport in via proton symport, no gene assigned.
- ATP [cytosol] + D-glucose [extracellular space] + H2O [cytosol] -> ADP [cytosol] + D-glucose [cytosol] + H+ [cytosol] + phosphate [cytosol]. D-glucose transport via ABC system (EC 3.6.3.17), no gene assigned.
- D-glucose [extracellular space] + Phosphoenolpyruvate [cytosol] -> D-Glucose 6-phosphate [cytosol] + Pyruvate [cytosol]. D-glucose transport via PEP:Pyr PTS, encoded by (SEA486_RS10055 and (SEA486_RS04890 or SEA486_RS10055) and SEA486_RS10055) or (SEA486_RS10055 and SEA486_RS03355 and unknown gene and SEA486_RS10055 and (SEA486_RS10055 or SEA486_RS04890)).
- Galantamine Glucuronide [extracellular space] -> Galantamine Glucuronide [cytosol]. transport of D-Glucuronate Galantamine Glucuronide, encoded by 904143.3.16_58.peg.
- Galantamine [cytosol] -> Galantamine [extracellular space]. beta-glucuronidase reaction product export Galantamine, no gene assigned.
- ATP [cytosol] + L-glutamate [extracellular space] + H2O [cytosol] -> ADP [cytosol] + L-glutamate [cytosol] + H+ [cytosol] + phosphate [cytosol]. L-glutamate transport via ABC system (EC 3.6.3.21), encoded by SEA486_RS06770.
- L-glutamate [extracellular space] + H+ [extracellular space] <-> L-glutamate [cytosol] + H+ [cytosol]. L-glutamate transport via proton symport, reversible, encoded by SEA486_RS09310.
- ATP [cytosol] + Glycyl-L-asparagine [extracellular space] + H2O [cytosol] -> ADP [cytosol] + Glycyl-L-asparagine [cytosol] + H+ [cytosol] + phosphate [cytosol]. Glycyl-L-asparagine transport via ABC system, encoded by SEA486_RS02950 or SEA486_RS02940 or SEA486_RS02945 or SEA486_RS11905 or SEA486_RS02955.
- ATP [cytosol] + Glycyl-L-aspartate [extracellular space] + H2O [cytosol] -> ADP [cytosol] + Glycyl-L-aspartate [cytosol] + H+ [cytosol] + phosphate [cytosol]. Glycyl-L-aspartate transport via ABC system, encoded by SEA486_RS02950 or SEA486_RS02940 or SEA486_RS02945 or SEA486_RS11905 or SEA486_RS02955.
- ATP [cytosol] + glycine betaine [extracellular space] + H2O [cytosol] -> ADP [cytosol] + glycine betaine [cytosol] + H+ [cytosol] + phosphate [cytosol]. Glycine betaine transport via ABC system, encoded by (unknown gene and SEA486_RS01835 and unknown gene) or SEA486_RS01835.
- glycine betaine [extracellular space] + H+ [extracellular space] <-> glycine betaine [cytosol] + H+ [cytosol]. Glycine betaine transport via proton symport, reversible, encoded by SEA486_RS04530 or SEA486_RS08220.
- ATP [cytosol] + Gly-Cys [extracellular space] + H2O [cytosol] -> ADP [cytosol] + Gly-Cys [cytosol] + H+ [cytosol] + phosphate [cytosol]. Gly-Cys ABC transporter, encoded by SEA486_RS02950 or SEA486_RS02940 or SEA486_RS02945 or SEA486_RS11905 or SEA486_RS02955.
- Glycerol [cytosol] <-> Glycerol [extracellular space]. Glycerol Transport via Channel, encoded by SEA486_RS04285.
- ATP [cytosol] + Glycyl-L-glutamine [extracellular space] + H2O [cytosol] -> ADP [cytosol] + Glycyl-L-glutamine [cytosol] + H+ [cytosol] + phosphate [cytosol]. Glycyl-L-glutamine transport via ABC system, encoded by SEA486_RS02950 or SEA486_RS02940 or SEA486_RS02945 or SEA486_RS11905 or SEA486_RS02955.
- ATP [cytosol] + Glycyl-L-glutamate [extracellular space] + H2O [cytosol] -> ADP [cytosol] + Glycyl-L-glutamate [cytosol] + H+ [cytosol] + phosphate [cytosol]. Glycyl-L-glutamate transport via ABC system, encoded by SEA486_RS02950 or SEA486_RS02940 or SEA486_RS02945 or SEA486_RS11905 or SEA486_RS02955.
- Glycylleucine [extracellular space] + H+ [extracellular space] -> Glycylleucine [cytosol] + H+ [cytosol]. Transport of Glycylleucine by the Apical Pept1 Amino Acid Transporters, encoded by SEA486_RS02950 or SEA486_RS02940 or SEA486_RS02945 or SEA486_RS11905 or SEA486_RS02955.
- ATP [cytosol] + Glycyl-L-methionine [extracellular space] + H2O [cytosol] -> ADP [cytosol] + Glycyl-L-methionine [cytosol] + H+ [cytosol] + phosphate [cytosol]. Glycyl-L-methionine transport via ABC system, encoded by SEA486_RS02950 or SEA486_RS02940 or SEA486_RS02945 or SEA486_RS11905 or SEA486_RS02955.
- ATP [cytosol] + Glycylphenylalanine [extracellular space] + H2O [cytosol] -> ADP [cytosol] + Glycylphenylalanine [cytosol] + H+ [cytosol] + phosphate [cytosol]. Glycyl-L-phenylalanine transport via ABC system, encoded by SEA486_RS02950 or SEA486_RS02940 or SEA486_RS02945 or SEA486_RS11905 or SEA486_RS02955.
- ATP [cytosol] + Glycylproline [extracellular space] + H2O [cytosol] -> ADP [cytosol] + Glycylproline [cytosol] + H+ [cytosol] + phosphate [cytosol]. Glycyl-L-proline transport via ABC system, encoded by SEA486_RS02950 or SEA486_RS02940 or SEA486_RS02945 or SEA486_RS11905 or SEA486_RS02955.
- ATP [cytosol] + Glycyl-L-tyrosine [extracellular space] + H2O [cytosol] -> ADP [cytosol] + Glycyl-L-tyrosine [cytosol] + H+ [cytosol] + phosphate [cytosol]. Glycyl-L-tyrosine transport via ABC system, encoded by SEA486_RS02950 or SEA486_RS02940 or SEA486_RS02945 or SEA486_RS11905 or SEA486_RS02955.
- Glycine [extracellular space] + H+ [extracellular space] <-> Glycine [cytosol] + H+ [cytosol]. Glycine Reversible Transport via Proton Symport, encoded by 904143.3.1185_7.peg or 904143.3.1822_7.peg or 904143.3.1953_7.peg.
- Gemfibrozil 1-O-Beta-Glucuronide [extracellular space] -> Gemfibrozil 1-O-Beta-Glucuronide [cytosol]. transport of D-Glucuronate Gemfibrozil 1-O-Beta-Glucuronide, encoded by 904143.3.16_58.peg.
- M3 Glucuronide [extracellular space] -> M3 Glucuronide [cytosol]. transport of D-Glucuronate M3 Glucuronide, encoded by 904143.3.16_58.peg.
- Gemfibrozil M3 (Benzoic Acid Metabolite) [cytosol] -> Gemfibrozil M3 (Benzoic Acid Metabolite) [extracellular space]. beta-glucuronidase reaction product export Gemfibrozil M3 (Benzoic Acid Metabolite), no gene assigned.
- M2 Glucuronide [extracellular space] -> M2 Glucuronide [cytosol]. transport of D-Glucuronate M2 Glucuronide, encoded by 904143.3.16_58.peg.
- Gemfibrozil M2 (Benzyl Alcohol Metabolite) [cytosol] -> Gemfibrozil M2 (Benzyl Alcohol Metabolite) [extracellular space]. beta-glucuronidase reaction product export Gemfibrozil M2 (Benzyl Alcohol Metabolite), no gene assigned.
- M1 Glucuronide [extracellular space] -> M1 Glucuronide [cytosol]. transport of D-Glucuronate M1 Glucuronide, encoded by 904143.3.16_58.peg.
- Gemfibrozil M1 (4-Ring Hydroxylated Metabolite) [cytosol] -> Gemfibrozil M1 (4-Ring Hydroxylated Metabolite) [extracellular space]. beta-glucuronidase reaction product export Gemfibrozil M1 (4-Ring Hydroxylated Metabolite), no gene assigned.
- Gemfibrozil [cytosol] -> Gemfibrozil [extracellular space]. beta-glucuronidase reaction product export Gemfibrozil, no gene assigned.
- glucuronide-thiomethyl-acetaminophen conjugate [extracellular space] -> glucuronide-thiomethyl-acetaminophen conjugate [cytosol]. transport of D-Glucuronate glucuronide-thiomethyl-acetaminophen conjugate, encoded by 904143.3.16_58.peg.
- H2O [extracellular space] <-> H2O [cytosol]. H2O Transport via Diffusion, no gene assigned.
- ATP [cytosol] + H2O [cytosol] + Protoheme [extracellular space] -> ADP [cytosol] + H+ [cytosol] + Protoheme [cytosol] + phosphate [cytosol]. Heme transport via ABC system (EC 3.6.3.41), encoded by SEA486_RS08175 and SEA486_RS08180 and SEA486_RS08170.
- ATP [cytosol] + H2O [cytosol] + Hg2+ [cytosol] -> ADP [cytosol] + H+ [cytosol] + Hg2+ [extracellular space] + phosphate [cytosol]. Mercury (Hg+2) ABC transporter, encoded by SEA486_RS12680 or SEA486_RS10150.
- L-histidine [cytosol] <-> L-histidine [extracellular space]. Transport of L-Histidine by Y+ Transporter, encoded by 904143.3.1691_16.peg or 904143.3.1692_16.peg.
- 4-Amino-5-hydroxymethyl-2-methylpyrimidine [extracellular space] + ATP [cytosol] + H2O [cytosol] -> 4-Amino-5-hydroxymethyl-2-methylpyrimidine [cytosol] + ADP [cytosol] + H+ [cytosol] + phosphate [cytosol]. Hydroxymethylpyrimidine transport via ABC, encoded by 904143.3.631_28.peg or 904143.3.632_29.peg or 904143.3.633_26.peg.
- Hesperetin 3,7-Diglucuronide [extracellular space] -> Hesperetin 3,7-Diglucuronide [cytosol]. transport of D-Glucuronate Hesperetin 3 7-Diglucuronide, encoded by 904143.3.16_58.peg.
- Hesperetin 3-O-Glucuronide 7-Sulfate [extracellular space] -> Hesperetin 3-O-Glucuronide 7-Sulfate [cytosol]. transport of D-Glucuronate Hesperetin 3-O-Glucuronide 7-Sulfate, encoded by 904143.3.16_58.peg.
- Hesperetin 3-O-Sulfate [cytosol] -> Hesperetin 3-O-Sulfate [extracellular space]. beta-glucuronidase reaction product export Hesperetin 3-O-Sulfate, no gene assigned.
- Hesperetin 7-O-Glucuronide 3-Sulfate [extracellular space] -> Hesperetin 7-O-Glucuronide 3-Sulfate [cytosol]. transport of D-Glucuronate Hesperetin 7-O-Glucuronide 3-Sulfate, encoded by 904143.3.16_58.peg.
- Hesperetin 7-O-Sulfate [cytosol] -> Hesperetin 7-O-Sulfate [extracellular space]. beta-glucuronidase reaction product export Hesperetin 7-O-Sulfate, no gene assigned.
- Hesperetin [cytosol] -> Hesperetin [extracellular space]. beta-glucuronidase reaction product export Hesperetin, no gene assigned.
- ibuprofen acyl glucuronide [extracellular space] -> ibuprofen acyl glucuronide [cytosol]. transport of D-Glucuronate ibuprofen acyl glucuronide, encoded by 904143.3.16_58.peg.
- ibuprofen-S [cytosol] -> ibuprofen-S [extracellular space]. beta-glucuronidase reaction product export ibuprofen-S, no gene assigned.
- H+ [extracellular space] + L-isoleucine [extracellular space] <-> H+ [cytosol] + L-isoleucine [cytosol]. L-isoleucine reversible transport via proton symport, encoded by SEA486_RS11755 or SEA486_RS01480 or SEA486_RS04805.
- L-isoleucine [extracellular space] + Sodium [extracellular space] -> L-isoleucine [cytosol] + Sodium [cytosol]. Transport of L-Isoleucine  via Sodium Symport, encoded by 904143.3.2253_27.peg or 904143.3.925_27.peg.
- Indomethacin Glucuronide [extracellular space] -> Indomethacin Glucuronide [cytosol]. transport of D-Glucuronate Indomethacin Glucuronide, encoded by 904143.3.16_58.peg.
- Indomethacin [cytosol] -> Indomethacin [extracellular space]. beta-glucuronidase reaction product export Indomethacin, no gene assigned.
- H+ [extracellular space] + Inosine [extracellular space] <-> H+ [cytosol] + Inosine [cytosol]. Inosine Transport in via Proton Symport, Reversible, encoded by SEA486_RS00795.
- Indanyl Glucuronide M1 [extracellular space] -> Indanyl Glucuronide M1 [cytosol]. transport of D-Glucuronate Indanyl Glucuronide M1, encoded by 904143.3.16_58.peg.
- Indinavir [cytosol] -> Indinavir [extracellular space]. beta-glucuronidase reaction product export Indinavir, no gene assigned.
- Isoniazid [extracellular space] <-> Isoniazid [cytosol]. Isoniazid permease, no gene assigned.
- Isosorbide 5-Mononitrate 2-Beta-D-Glucuronide [extracellular space] -> Isosorbide 5-Mononitrate 2-Beta-D-Glucuronide [cytosol]. transport of D-Glucuronate Isosorbide 5-Mononitrate 2-Beta-D-Glucuronide, encoded by 904143.3.16_58.peg.
- Isosorbide 5-Mononitrate [cytosol] -> Isosorbide 5-Mononitrate [extracellular space]. beta-glucuronidase reaction product export Isosorbide 5-Mononitrate, no gene assigned.
- Ketoprofen Glucuronide [extracellular space] -> Ketoprofen Glucuronide [cytosol]. transport of D-Glucuronate Ketoprofen Glucuronide, encoded by 904143.3.16_58.peg.
- Ketoprofen (2-(3-Benzoylphenyl)Propionic Acid) [cytosol] -> Ketoprofen (2-(3-Benzoylphenyl)Propionic Acid) [extracellular space]. beta-glucuronidase reaction product export Ketoprofen (2-(3-Benzoylphenyl)Propionic Acid), no gene assigned.
- Lactose [extracellular space] + Phosphoenolpyruvate [cytosol] -> Lactose 6-phosphate [cytosol] + Pyruvate [cytosol]. Lactose transport via PEP:Pyr PTS (EC 2.8.3.1), encoded by SEA486_RS08260.
- H+ [extracellular space] + L-leucine [extracellular space] <-> H+ [cytosol] + L-leucine [cytosol]. L-leucine reversible transport via proton symport, encoded by SEA486_RS11755 or SEA486_RS01480 or SEA486_RS04805.
- L-leucine [extracellular space] + Sodium [extracellular space] -> L-leucine [cytosol] + Sodium [cytosol]. Transport of L-Leucine via Sodium Symport, encoded by 904143.3.2253_27.peg or 904143.3.925_27.peg.
- Losartan-E3174/ losartan-M6 [cytosol] -> Losartan-E3174/ losartan-M6 [extracellular space]. beta-glucuronidase reaction product export Losartan-E3174/ losartan-M6, no gene assigned.
- Losartan-N1-glucuronide [extracellular space] -> Losartan-N1-glucuronide [cytosol]. transport of D-Glucuronate Losartan-N1-glucuronide, encoded by 904143.3.16_58.peg.
- Losartan-M4 (glucuronide derivative) [extracellular space] -> Losartan-M4 (glucuronide derivative) [cytosol]. transport of D-Glucuronate Losartan-M4 (glucuronide derivative), encoded by 904143.3.16_58.peg.
- Losartan-N2-glucuronide / Losartan-M7 [extracellular space] -> Losartan-N2-glucuronide / Losartan-M7 [cytosol]. transport of D-Glucuronate Losartan-N2-glucuronide / Losartan-M7, encoded by 904143.3.16_58.peg.
- Losartan [cytosol] -> Losartan [extracellular space]. beta-glucuronidase reaction product export Losartan, no gene assigned.
- H+ [extracellular space] + L-lysine [cytosol] -> H+ [cytosol] + L-lysine [extracellular space]. L-lysine transport out via proton antiport (cytoplasm to extracellular), encoded by SEA486_RS00470.
- H+ [extracellular space] + L-lactate [extracellular space] <-> H+ [cytosol] + L-lactate [cytosol]. L-Lactate Reversible Transport via Proton Symport, encoded by SEA486_RS09150 or SEA486_RS11705.
- L-malate [extracellular space] + Sodium [extracellular space] <-> L-malate [cytosol] + Sodium [cytosol]. na1[c]/malate symporter, encoded by SEA486_RS11000.
- H+ [extracellular space] + L-malate [extracellular space] <-> H+ [cytosol] + L-malate [cytosol]. L-malate reversible transport via proton symport, encoded by SEA486_RS11000.
- ATP [cytosol] + H2O [cytosol] + Maltose [extracellular space] -> ADP [cytosol] + H+ [cytosol] + Maltose [cytosol] + phosphate [cytosol]. maltose transport via ABC system (EC 3.6.3.19), no gene assigned.
- Maltose [extracellular space] + Phosphoenolpyruvate [cytosol] -> Maltose 6-phosphate [cytosol] + Pyruvate [cytosol]. maltose transport via PEP:Pyr PTS, encoded by unknown genes and SEA486_RS03355 and unknown gene.
- D-Mannose [extracellular space] + Phosphoenolpyruvate [cytosol] -> D-Mannose 6-phosphate [cytosol] + Pyruvate [cytosol]. D-mannose transport via PEP:Pyr PTS, encoded by unknown genes and SEA486_RS03355 and unknown genes.
- Midazolam-Glucuronide [extracellular space] -> Midazolam-Glucuronide [cytosol]. transport of D-Glucuronate Midazolam-glucuronide, encoded by 904143.3.16_58.peg.
- Midazolam Glucuronide [extracellular space] -> Midazolam Glucuronide [cytosol]. transport of D-Glucuronate Midazolam Glucuronide, encoded by 904143.3.16_58.peg.
- Midazolam [cytosol] -> Midazolam [extracellular space]. beta-glucuronidase reaction product export Midazolam, no gene assigned.
- ATP [cytosol] + H2O [cytosol] + L-methionyl-L-alanine [extracellular space] -> ADP [cytosol] + H+ [cytosol] + L-methionyl-L-alanine [cytosol] + phosphate [cytosol]. L-methionyl-L-alanine transport via ABC system, encoded by SEA486_RS02950 or SEA486_RS02940 or SEA486_RS02945 or SEA486_RS11905 or SEA486_RS02955.
- ATP [cytosol] + H2O [cytosol] + D-Methionine [extracellular space] -> ADP [cytosol] + H+ [cytosol] + D-Methionine [cytosol] + phosphate [cytosol]. D-methionine transport via ABC system, encoded by unknown gene and SEA486_RS02380 and SEA486_RS02385.
- ATP [cytosol] + H2O [cytosol] + L-Methionine Sulfoxide [extracellular space] -> ADP [cytosol] + H+ [cytosol] + L-Methionine Sulfoxide [cytosol] + phosphate [cytosol]. L-methionine S-oxide transport via ABC system, encoded by SEA486_RS02380 and unknown gene and SEA486_RS02385.
- ATP [cytosol] + H2O [cytosol] + L-methionine-R-sulfoxide [extracellular space] -> ADP [cytosol] + H+ [cytosol] + L-methionine-R-sulfoxide [cytosol] + phosphate [cytosol]. L-methionine R-oxide transport via ABC system, encoded by SEA486_RS02385 and unknown gene and SEA486_RS02380.
- ATP [cytosol] + H2O [cytosol] + L-methionine [extracellular space] -> ADP [cytosol] + H+ [cytosol] + L-methionine [cytosol] + phosphate [cytosol]. L-methionine transport via ABC system, encoded by 904143.3.444_23.peg or 904143.3.445_24.peg or 904143.3.446_25.peg.
- H+ [extracellular space] + L-methionine [extracellular space] <-> H+ [cytosol] + L-methionine [cytosol]. L-methionine reversible transport via proton symport, encoded by 904143.3.1702.peg.
- Misonidazole Glucuronide [extracellular space] -> Misonidazole Glucuronide [cytosol]. transport of D-Glucuronate Misonidazole Glucuronide, encoded by 904143.3.16_58.peg.
- Misonidazole [cytosol] -> Misonidazole [extracellular space]. beta-glucuronidase reaction product export Misonidazole, no gene assigned.
- Menaquinone 8 [cytosol] <-> Menaquinone 8 [extracellular space]. Menaquinone Secretion/ Uptake (Menaquinone 8), no gene assigned.
- D-Mannitol [extracellular space] + Phosphoenolpyruvate [cytosol] -> D-Mannitol 1-phosphate [cytosol] + Pyruvate [cytosol]. mannitol transport via PEP:Pyr PTS, encoded by SEA486_RS03355 and unknown gene and SEA486_RS08050 and SEA486_RS08060 and SEA486_RS08050.
- ATP [cytosol] + H2O [cytosol] + Mn2+ [extracellular space] -> ADP [cytosol] + H+ [cytosol] + Mn2+ [cytosol] + phosphate [cytosol]. manganese transport via ABC system (EC 3.6.3.35), encoded by SEA486_RS01375 and SEA486_RS01370 and SEA486_RS01380 and unknown gene.
- H+ [extracellular space] + Mn2+ [extracellular space] -> H+ [cytosol] + Mn2+ [cytosol]. manganese transport in via proton symport, encoded by SEA486_RS03460.
- Morphine 3-Glucuronide [extracellular space] -> Morphine 3-Glucuronide [cytosol]. transport of D-Glucuronate Morphine 3-Glucuronide, encoded by 904143.3.16_58.peg.
- Morphine 6-Glucuronide [extracellular space] -> Morphine 6-Glucuronide [cytosol]. transport of D-Glucuronate Morphine 6-Glucuronide, encoded by 904143.3.16_58.peg.
- Morphine [cytosol] -> Morphine [extracellular space]. beta-glucuronidase reaction product export Morphine, no gene assigned.
- Metronidazole Beta-D-Glucuronide [extracellular space] -> Metronidazole Beta-D-Glucuronide [cytosol]. transport of D-Glucuronate Metronidazole Beta-D-Glucuronide, encoded by 904143.3.16_58.peg.
- Metronidazole [cytosol] -> Metronidazole [extracellular space]. beta-glucuronidase reaction product export Metronidazole, no gene assigned.
- H+ [extracellular space] + Sodium [cytosol] -> H+ [cytosol] + Sodium [extracellular space]. sodium transport out via proton antiport, encoded by SEA486_RS09880 or (SEA486_RS03025 or SEA486_RS01365 or SEA486_RS09535) or ((SEA486_RS03025 or SEA486_RS01365 or SEA486_RS09535) and SEA486_RS08775).
- Ammonium [extracellular space] <-> Ammonium [cytosol]. Transport of Ammonium ion (EC 3.2.1.18), no gene assigned.
- ATP [cytosol] + H2O [cytosol] + nickel [extracellular space] -> ADP [cytosol] + H+ [cytosol] + nickel [cytosol] + phosphate [cytosol]. nickel transport via ABC system (EC 3.6.3.24), encoded by SEA486_RS11015.

Subsystem: Transport, extracellular